Triacylglycerol Degradation TG(16:0/16:0/18:2(9Z,12Z)) (SMP0012472, PW013335)

Organism: Arabidopsis thaliana
Category: Metabolite Pathway / Metabolic

Reactions and transport
1. Water + TG(16:0/16:0/18:2(9Z,12Z))[iso3] => Linoleic acid + Hydrogen Ion + DG(16:0/16:0/0:0); catalyst: triacylglycerol lipase (SDP1); EC 3.1.1.3
2. Water + DG(16:0/16:0/0:0) => Palmitic acid + Hydrogen Ion + MG(0:0/16:0/0:0); catalyst: diglyceride lipase (?); EC 3.1.1.34/3.1.1.79
3. MG(0:0/16:0/0:0) => MG(16:0/0:0/0:0); spontaneous
4. Water + MG(16:0/0:0/0:0) => Glycerol + Palmitic acid + Hydrogen Ion; catalyst: acylhydrolase (DSEL); EC 3.1.1.23
5. Glycerol + Adenosine triphosphate <=> Adenosine diphosphate + Hydrogen Ion + Glycerol 3-phosphate; catalyst: glycerol kinase (NHO1); EC 2.7.1.30
6. Transport: Glycerol 3-phosphate [Cytosol] => Glycerol 3-phosphate [Mitochondrial Inner Membrane]; transporter: glycerol 3-phosphate transporter (?)
7. Glycerol 3-phosphate + an electron-transfer quinone => Glycerone phosphate + electron-transfer quinol; catalyst: glycerol-3-phosphate dehydrogenase (SDP6); EC 1.1.5.3

Linked pathways
diacylglycerol and triacylglycerol biosynthesis via TG(16:0/16:0/18:2(9Z,12Z))[iso3]

Proteins
glycerol kinase (NHO1, Q9M8L4); acylhydrolase (DSEL, O49523); glycerol 3-phosphate transporter (?, Z0Z000); glycerol-3-phosphate dehydrogenase (SDP6, Q9SS48); diglyceride lipase (?, Z0Z000); triacylglycerol lipase (SDP1, Q9LZA6)

Metabolites
Adenosine diphosphate; Adenosine triphosphate; DG(16:0/16:0/0:0); Glycerol; Glycerol 3-phosphate; Glycerone phosphate; Hydrogen Ion; Linoleic acid; MG(0:0/16:0/0:0); MG(16:0/0:0/0:0); Palmitic acid; TG(16:0/16:0/18:2(9Z,12Z))[iso3]; Water; an electron-transfer quinone; electron-transfer quinol

Summary
In higher plants, the primary seed storage reserve is triacylglycerol rather than carbohydrates. Thus, triacylglycerol degradation is an important pathway from which plants obtain energy for growth. First, triacylglycerol lipase, an enzyme localized to the oil body (storage vacuole) membrane, catalyzes the conversion of a triglyceride into a 1,2-diglyceride. Second, the predicted enzyme diglyceride lipase (coloured orange in the image) is theorized to catalyze the conversion of a 1,2-diglyceride iinto a 2-acylglycerol. Third, a 2-acylglycerol is spontaneously converted into a 1-monoglyceride. Fourth, acylhydrolase catalyzes the conversion of a 1-monoglyceride into glycerol. Fifth, glycerol kinase catalyzes the conversion of glycerol into glycerol 3-phosphate. Sixth, glycerol-3-phosphate dehydrogenase (coloured dark green in the image), localized to the mitochondrial inner membrane, catalyzes the conversion of glycerol 3-phosphate into glycerone phosphate.

References
PMID 22303259, PMID 21477884, PMID 14756771, PMID 12586344, PMID 11130712, PMID 27862469, PMID 11130713